A KEGG organism pathway
Organism: Methanococcoides orientis (Prokaryotes > Archaea > Methanobacteriota > Methanococcoides)
Derived from the reference map by orthology, which does not show that the pathway is active here.

Reaction sequence 1 (genes listed for only part of it)
Step 1: Sulfate => Adenylyl sulfate. ATP + Sulfate <=> Diphosphate + Adenylyl sulfate (R00529, EC 2.7.7.4). Catalysed by sulfate adenylyltransferase subunit 1: cysN (J7W08_01505), cysN (J7W08_09510); sulfate adenylyltransferase subunit 2: cysD (J7W08_01500), cysD (J7W08_09515).
Step 2: Adenylyl sulfate => 3'-Phosphoadenylyl sulfate. ATP + Adenylyl sulfate <=> ADP + 3'-Phosphoadenylyl sulfate (R00509, EC 2.7.1.25). Catalysed by adenylylsulfate kinase: cysC (J7W08_09520).
Step 3: 3'-Phosphoadenylyl sulfate => Sulfite. Thioredoxin + 3'-Phosphoadenylyl sulfate <=> Thioredoxin disulfide + Sulfite + Adenosine 3',5'-bisphosphate (R02021, EC 1.8.4.8). Catalysed by phosphoadenosine phosphosulfate reductase: J7W08_01495, J7W08_08005, J7W08_10830.
Step 4: Sulfite => Hydrogen sulfide. Reaction R00858 or R00859. No gene is listed for this step.

This pathway is Sulfur cycle - Methanococcoides orientis.
KEGG pathway melo01320
Class: Pathway map
